One subsystem of Path2Models BMID000000141253, a genome-scale metabolic model of Sodalis glossinidius (strain morsitans): 8 reactions and 7 genes.
The model assigns no subsystems; reactions are grouped by the KEGG pathway of their KEGG reaction, so a group may be only a fragment of its pathway. Arrows are two-way because the pipeline did not curate directions.

1. L-cysteine:[ThiI] sulfurtransferase, EC 2.8.1.7
   L-cysteine zwitterion + [Enzyme]-cysteine ⇌ L-alanine zwitterion + [Enzyme]-S-sulfanylcysteine  (intracellular)
   Genes: SG1435 or SG1769
   KEGG R07460

2. R07461
   [Enzyme]-S-sulfanylcysteine + C15813 ⇌ C15814  (intracellular)
   Genes: SG0659
   KEGG R07461

3. ATP:4-methyl-5-(2-hydroxyethyl)-thiazole 2-phosphotransferase, EC 2.7.1.50
   H(+) + ADP + 4-methyl-5-(2-phosphonatooxyethyl)thiazole(2-) ⇌ ATP + 5-(2-hydroxyethyl)-4-methylthiazole  (intracellular)
   Genes: SG1739
   KEGG R04448

4. 1-Deoxy-D-xylulose-5-phosphate pyruvate-lyase (carboxylating), EC 2.2.1.7
   H(+) + pyruvate + D-glyceraldehyde 3-phosphate ⇌ CO(2) + 1-deoxy-D-xylulose 5-phosphate(2-)  (intracellular)
   Genes: SG0656
   KEGG R05636

5. ATP:thiamin-phosphate phosphotransferase, EC 2.7.4.16
   ATP + thiamine(1+) monophosphate(2-) ⇌ ADP + Thiamine diphosphate  (intracellular)
   Genes: SG0654
   KEGG R00617

6. Thiamin diphosphate phosphohydrolase, EC 3.6.1.15
   H2O + Thiamine diphosphate ⇌ H(+) + thiamine(1+) monophosphate(2-) + phosphate  (intracellular)
   Genes: SG0654
   KEGG R00615

7. ATP:thiamine phosphotransferase, EC 2.7.1.89
   H(+) + thiamine(1+) monophosphate(2-) + ADP ⇌ ATP + Thiamine  (intracellular)
   Genes: SG1071
   KEGG R02134

8. thiamin monophosphate phosphohydrolase, EC 3.1.3.-
   H2O + thiamine(1+) monophosphate(2-) ⇌ phosphate + Thiamine  (intracellular)
   Genes: SG1071
   KEGG R02135

Subsystem: Thiamine metabolism